adenosine nucleotides degradation II in an organism or community that the file does not name
Subsystem of output_orthofinder_from_IAI1 (PaulineGHG/aucomana), a genome-scale metabolic model of an organism or community that the file does not name. It holds 5 reactions and 5 genes.

- AMP + H2O => adenosine + phosphate in the cytosol. bifunctional UDP-sugar hydrolase and 5'-nucleotidase, encoded by c0600.
- adenosine + H+ + H2O => inosine + ammonium in the cytosol. adenosine deaminase, encoded by c2015.
- inosine + phosphate <=> hypoxanthine + α-D-ribose-1-phosphate in the cytosol. purine-nucleoside phosphorylase, encoded by c5468.
- hypoxanthine + NAD+ + H2O => xanthine + NADH + H+ in the cytosol. xanthine dehydrogenase, encoded by (c3444) or (c3445).
- xanthine + H2O + NAD+ <=> urate + NADH + H+ in the cytosol. xanthine dehydrogenase, encoded by (c3444) or (c3445).